Pathway: Phenylalanine metabolism - Achromobacter sp. PD1
KEGG pathway acpd00360
Organism: Achromobacter sp. PD1 (Prokaryotes > Bacteria > Betaproteobacteria > Achromobacter)
Genes are placed on KEGG's reference pathway by orthology. The organism may not use every step.
Only part of this genome's gene assignments is listed here.
Class: Metabolism > Amino acid metabolism

Reactions
* Phenylacetic acid => Phenylacetyl-CoA. ATP + Phenylacetic acid + CoA <=> AMP + Diphosphate + Phenylacetyl-CoA (R02539, EC 6.2.1.30). Catalysed by phenylacetate-CoA ligase: paaK (ACM1PE_04640).
* Phenylacetyl-CoA => 2-(1,2-Epoxy-1,2-dihydrophenyl)acetyl-CoA. Phenylacetyl-CoA + Oxygen + NADPH + H+ <=> 2-(1,2-Epoxy-1,2-dihydrophenyl)acetyl-CoA + H2O + NADP+ (R09838, EC 1.14.13.149). Catalysed by ring-1,2-phenylacetyl-CoA epoxidase subunit PaaA: paaA (ACM1PE_04600); ring-1,2-phenylacetyl-CoA epoxidase subunit PaaB: paaB (ACM1PE_04605).
* 2-(1,2-Epoxy-1,2-dihydrophenyl)acetyl-CoA <=> 2-Oxepin-2(3H)-ylideneacetyl-CoA (R09837, EC 5.3.3.18). Catalysed by 2-(1,2-epoxy-1,2-dihydrophenyl)acetyl-CoA isomerase: paaG (ACM1PE_04630).
* 3-Oxo-5,6-dehydrosuberyl-CoA => 5-Carboxy-2-pentenoyl-CoA. 3-Oxo-5,6-dehydrosuberyl-CoA + CoA <=> 5-Carboxy-2-pentenoyl-CoA + Acetyl-CoA (R09839, EC 2.3.1.223). Catalysed by 2-(1,2-epoxy-1,2-dihydrophenyl)acetyl-CoA isomerase: paaG.
* 5-Carboxy-2-pentenoyl-CoA => (3S)-3-Hydroxyadipyl-CoA. 5-Carboxy-2-pentenoyl-CoA + H2O <=> (3S)-3-Hydroxyadipyl-CoA (R06942, EC 4.2.1.17). Catalysed by enoyl-CoA hydratase: ACM1PE_27100.
* Phenylacetyl-CoA => Phenylacetic acid. Phenylacetyl-CoA + H2O <=> Phenylacetic acid + CoA (R09840, EC 3.1.2.-). Catalysed by acyl-CoA thioesterase: paaI (ACM1PE_04635).
* Phenylpyruvate <=> L-Phenylalanine. L-Phenylalanine + 2-Oxoglutarate <=> Phenylpyruvate + L-Glutamate (R00694, EC 2.6.1.9). Catalysed by histidinol-phosphate aminotransferase: hisC (ACM1PE_04375), hisC (ACM1PE_06370), hisC (ACM1PE_24690), hisC (ACM1PE_28080).
